Cardiolipin Biosynthesis CL(22:5(4Z,7Z,10Z,13Z,16Z)/18:1(9Z)/22:6(4Z,7Z,10Z,13Z,16Z,19Z)/18:1(9Z)) (SMP0080127, PW081143)

Organism: Bos taurus
Category: Metabolic

Summary
Cardiolipin (CL) is an important component of the inner mitochondrial membrane where it constitutes about 20% of the total lipid composition. It is essential for the optimal function of numerous enzymes that are involved in mitochondrial energy metabolism. (Wikipedia) Cardiolipin biosynthesis occurs mainly in the mitochondria, but there also exists an alternative synthesis route for CDP-diacylglycerol that takes place in the endoplasmic reticulum. This second route may supplement this pathway. All membrane-localized enzymes are coloured dark green in the image. First, dihydroxyacetone phosphate (or glycerone phosphate) from glycolysis is used by the cytosolic enzyme glycerol-3-phosphate dehydrogenase [NAD(+)] to synthesize sn-glycerol 3-phosphate. Second, the mitochondrial outer membrane enzyme glycerol-3-phosphate acyltransferase esterifies an acyl-group to the sn-1 position of sn-glycerol 3-phosphate to form 1-acyl-sn-glycerol 3-phosphate (lysophosphatidic acid or LPA). Third, the enzyme 1-acyl-sn-glycerol-3-phosphate acyltransferase converts LPA into phosphatidic acid (PA or 1,2-diacyl-sn-glycerol 3-phosphate) by esterifying an acyl-group to the sn-2 position of the glycerol backbone. PA is then transferred to the inner mitochondrial membrane to continue cardiolipin synthesis. Fourth, magnesium-dependent phosphatidate cytidylyltransferase catalyzes the conversion of PA into CDP-diacylglycerol. Fifth, CDP-diacylglycerol--glycerol-3-phosphate 3-phosphatidyltransferase synthesizes phosphatidylglycerophosphate (PGP). Sixth, phosphatidylglycerophosphatase and protein-tyrosine phosphatase dephosphorylates PGP to form phosphatidylglycerol (PG). Last, cardiolipin synthase catalyzes the synthesis of cardiolipin by transferring a phosphatidyl group from a second CDP-diacylglycerol to PG. It requires a divalent metal cation cofactor.

Steps
1. NADH + Dihydroxyacetone phosphate + Hydrogen Ion => NAD + Glycerol 3-phosphate; catalysed by Glycerol-3-phosphate dehydrogenase [NAD(+)], cytoplasmic (GPD1)
2. Osbondoyl-CoA + Glycerol 3-phosphate => Coenzyme A + LPA(22:5(4Z,7Z,10Z,13Z,16Z)/0:0); catalysed by Dihydroxyacetone phosphate acyltransferase (GNPAT)
3. Oleoyl-CoA + LPA(22:5(4Z,7Z,10Z,13Z,16Z)/0:0) => Coenzyme A + PA(22:5(4Z,7Z,10Z,13Z,16Z)/18:1(9Z)); catalysed by 1-acyl-sn-glycerol-3-phosphate acyltransferase delta (AGPAT4)
4. Transport: PA(22:5(4Z,7Z,10Z,13Z,16Z)/18:1(9Z)) [Mitochondrial Outer Membrane] => PA(22:5(4Z,7Z,10Z,13Z,16Z)/18:1(9Z)) [Mitochondrial Inner Membrane]
5. PA(22:5(4Z,7Z,10Z,13Z,16Z)/18:1(9Z)) + Cytidine triphosphate => CDP-DG(22:5(4Z,7Z,10Z,13Z,16Z)/18:1(9Z)) + Pyrophosphate; catalysed by Phosphatidate cytidylyltransferase 2 (CDS2); EC 2.7.7.41
6. CDP-DG(22:5(4Z,7Z,10Z,13Z,16Z)/18:1(9Z)) + Glycerol 3-phosphate => Cytidine monophosphate + PGP(22:5(4Z,7Z,10Z,13Z,16Z)/18:1(9Z)); catalysed by CDP-diacylglycerol--glycerol-3-phosphate 3-phosphatidyltransferase, mitochondrial (PGS1); EC 2.7.8.5
7. Water + PGP(22:5(4Z,7Z,10Z,13Z,16Z)/18:1(9Z)) => PG(22:5(4Z,7Z,10Z,13Z,16Z)/18:1(9Z)) + Phosphate; catalysed by Protein tyrosine phosphatase, mitochondrial 1 (PTPMT1)
8. CDP-DG(22:6(4Z,7Z,10Z,13Z,16Z,19Z)/18:1(9Z)) + PG(22:5(4Z,7Z,10Z,13Z,16Z)/18:1(9Z)) => Cytidine monophosphate + CL(22:5(4Z,7Z,10Z,13Z,16Z)/18:1(9Z)/22:6(4Z,7Z,10Z,13Z,16Z,19Z)/18:1(9Z)); catalysed by CRLS1 protein (CRLS1)

Linked pathways
Glycolysis via Dihydroxyacetone phosphate

Proteins
Glycerol-3-phosphate dehydrogenase [NAD(+)], cytoplasmic (GPD1, Q5EA88); Phosphatidate cytidylyltransferase 2 (CDS2, A0JNC1); Dihydroxyacetone phosphate acyltransferase (GNPAT, A4IF87); CDP-diacylglycerol--glycerol-3-phosphate 3-phosphatidyltransferase, mitochondrial (PGS1, Q2KJ28); CRLS1 protein (CRLS1, A5PJS7); Protein tyrosine phosphatase, mitochondrial 1 (PTPMT1, Q2NKZ7); 1-acyl-sn-glycerol-3-phosphate acyltransferase delta (AGPAT4, Q5E9R2)

Metabolites
CDP-DG(22:5(4Z,7Z,10Z,13Z,16Z)/18:1(9Z)); CDP-DG(22:6(4Z,7Z,10Z,13Z,16Z,19Z)/18:1(9Z)); CL(22:5(4Z,7Z,10Z,13Z,16Z)/18:1(9Z)/22:6(4Z,7Z,10Z,13Z,16Z,19Z)/18:1(9Z)); Coenzyme A; Cytidine monophosphate; Cytidine triphosphate; Dihydroxyacetone phosphate; Glycerol 3-phosphate; Hydrogen Ion; LPA(22:5(4Z,7Z,10Z,13Z,16Z)/0:0); NAD; NADH; Oleoyl-CoA; Osbondoyl-CoA; PA(22:5(4Z,7Z,10Z,13Z,16Z)/18:1(9Z)); PG(22:5(4Z,7Z,10Z,13Z,16Z)/18:1(9Z)); PGP(22:5(4Z,7Z,10Z,13Z,16Z)/18:1(9Z)); Phosphate; Pyrophosphate; Water